One subsystem of Blautia hydrogenotrophica DSM 10507 (MGXlab/DNNGIOR), a genome-scale metabolic model of Blautia hydrogenotrophica DSM 10507: 3 reactions and 3 genes.

1. 3-deoxy-manno-octulosonate-8-phosphatase, EC 3.1.3.45
   H2O + 3-Deoxy-D-manno-octulosonate 8-phosphate -> 3-Deoxy-D-manno-2-octulosonate + phosphate  (cytoplasm)
   Genes: 476272.5.peg.1289

2. 3-deoxy-manno-octulosonate cytidylyltransferase, EC 2.7.7.38
   CTP + 3-Deoxy-D-manno-2-octulosonate -> CMP-3-deoxy-D-manno-octulosonate + Diphosphate  (cytoplasm)
   Genes: 476272.5.peg.1287

3. dTDP-4-dehydrorhamnose reductase, reversible
   dTDP-4-dehydro-6-deoxy-L-mannose(2-) + H+ + NADPH <-> dTDP-L-rhamnose + NADP+  (cytoplasm)
   Genes: 476272.5.peg.2291

Subsystem: Lipopolysaccharide biosynthesis